Pathway: Metabolic pathways - Pseudomonas kielensis (part 9 of 9)
KEGG pathway pkj01100
Organism: Pseudomonas kielensis (Prokaryotes > Bacteria > other Gammaproteobacteria > Pseudomonas)
Derived from the reference map by orthology, which does not show that the pathway is active here.

Further reactions:
  5-Methylcytosine <=> Thymine. 5-Methylcytosine + H2O <=> Thymine + Ammonia (R01411, EC 3.5.4.1). Catalysed by cytosine/creatinine deaminase: codA.
  D-Xylonate <=> 2-Dehydro-3-deoxy-D-xylonate. D-Xylonate <=> 2-Dehydro-3-deoxy-D-xylonate + H2O (R02429, EC 4.2.1.82). Catalysed by xylonate dehydratase: Q1W70_26415.
  Cob(I)alamin <=> Cobamide coenzyme. ATP + Cob(I)alamin <=> Triphosphate + Cobamide coenzyme (R01492, EC 2.5.1.17). Catalysed by cob(I)alamin adenosyltransferase: Q1W70_16420; cob(I)alamin adenosyltransferase: cobO.
  2-Amino-2-deoxy-D-gluconate <=> 2-Dehydro-3-deoxy-D-gluconate. 2-Amino-2-deoxy-D-gluconate <=> 2-Dehydro-3-deoxy-D-gluconate + Ammonia (R01544, EC 4.3.1.9). Catalysed by glucosaminate ammonia-lyase: trxB (Q1W70_05800).
  Deoxycytidine <=> dCMP. dCMP + H2O <=> Deoxycytidine + Orthophosphate (R01664, EC 3.1.3.5). Catalysed by 5'-nucleotidase: Q1W70_18195; 5'/3'-nucleotidase: surE.
  Pyridoxal <=> Pyridoxamine. Pyridoxamine + H2O + Oxygen <=> Pyridoxal + Ammonia + Hydrogen peroxide (R01710, EC 1.4.3.5). Catalysed by pyridoxamine 5'-phosphate oxidase: pdxH.
  Pyridoxal <=> Pyridoxine. Pyridoxine + Oxygen <=> Pyridoxal + Hydrogen peroxide (R01711, EC 1.4.3.5). Catalysed by pyridoxamine 5'-phosphate oxidase: pdxH.
  (R)-S-Lactoylglutathione <=> (R)-Lactate. (R)-S-Lactoylglutathione + H2O <=> Glutathione + (R)-Lactate (R01736, EC 3.1.2.6). Catalysed by hydroxyacylglutathione hydrolase: Q1W70_14885, gloB (Q1W70_24465).
  2-Keto-D-gluconic acid <=> D-Gluconic acid. D-Gluconic acid + NADP+ <=> 2-Keto-D-gluconic acid + NADPH + H+ (R01739, EC 1.1.1.215). Catalysed by glyoxylate/hydroxypyruvate/2-ketogluconate reductase: Q1W70_05580.
  O-Acetyl-L-homoserine <=> L-Homoserine. Acetyl-CoA + L-Homoserine <=> CoA + O-Acetyl-L-homoserine (R01776, EC 2.3.1.31). Catalysed by homoserine O-acetyltransferase/O-succinyltransferase: Q1W70_11940.
  O-Acetyl-L-homoserine <=> L-Homocysteine. O-Acetyl-L-homoserine + Thiosulfate + Thioredoxin + H+ <=> L-Homocysteine + Sulfite + Thioredoxin disulfide + Acetate (R02026). Catalysed by cystathionine gamma-synthase: Q1W70_21165.
  Imidazole-4-acetaldehyde <=> Imidazole-4-acetate. Imidazole-4-acetaldehyde + NAD+ + H2O <=> Imidazole-4-acetate + NADH + H+ (R04065, EC 1.2.1.3). Catalysed by aldehyde dehydrogenase (NAD+): Q1W70_23960.
  Nicotinamide-beta-riboside <=> Nicotinamide D-ribonucleotide. Nicotinamide D-ribonucleotide + H2O <=> Nicotinamide-beta-riboside + Orthophosphate (R02323, EC 3.1.3.5). Catalysed by 5'-nucleotidase: Q1W70_18195; 5'/3'-nucleotidase: surE.
  Nicotinamide D-ribonucleotide <=> NAD+. NAD+ + H2O <=> AMP + Nicotinamide D-ribonucleotide (R00103, EC 3.6.1.22, 3.6.1.9). Catalysed by NAD+ diphosphatase: nudC; nucleoside triphosphate diphosphatase: mazG.
  Nicotinamide D-ribonucleotide <=> NAD+. ATP + Nicotinamide D-ribonucleotide <=> Diphosphate + NAD+ (R00137, EC 2.7.7.18). Catalysed by nicotinate-nucleotide adenylyltransferase: nadD.
  Nicotinamide D-ribonucleotide <=> Nicotinate D-ribonucleotide. Nicotinamide D-ribonucleotide + H2O <=> Nicotinate D-ribonucleotide + Ammonia (R02322, EC 3.5.1.42). Catalysed by nicotinamide-nucleotide amidase: Q1W70_04620.
  2,4-Diketo-3-deoxy-L-fuconate <=> (S)-Lactate. 2,4-Diketo-3-deoxy-L-fuconate + H2O <=> (S)-Lactate + Pyruvate (R10691, EC 3.7.1.26). Catalysed by 2,4-didehydro-3-deoxy-L-rhamnonate hydrolase: Q1W70_26385.
  Deoxyuridine <=> dUMP. dUMP + H2O <=> Deoxyuridine + Orthophosphate (R02102, EC 3.1.3.5). Catalysed by 5'-nucleotidase: Q1W70_18195; 5'/3'-nucleotidase: surE.
  (R)-S-Lactoylglutathione <=> Methylglyoxal. (R)-S-Lactoylglutathione <=> Glutathione + Methylglyoxal (R02530, EC 4.4.1.5). Catalysed by lactoylglutathione lyase: gloA (Q1W70_25265).
  2-Keto-D-gluconic acid <=> 6-Phospho-2-dehydro-D-gluconate. ATP + 2-Keto-D-gluconic acid <=> ADP + 6-Phospho-2-dehydro-D-gluconate (R02658, EC 2.7.1.13). Catalysed by dehydrogluconokinase: Q1W70_25120.
  6-Phospho-2-dehydro-D-gluconate <=> 6-Phospho-D-gluconate. 6-Phospho-D-gluconate + NAD+ <=> 6-Phospho-2-dehydro-D-gluconate + NADH + H+ (R02032, EC 1.1.1.43). Catalysed by phosphogluconate 2-dehydrogenase: Q1W70_25130.
  6-Phospho-2-dehydro-D-gluconate <=> 6-Phospho-D-gluconate. 6-Phospho-D-gluconate + NADP+ <=> 6-Phospho-2-dehydro-D-gluconate + NADPH + H+ (R02034, EC 1.1.1.43). Catalysed by phosphogluconate 2-dehydrogenase: Q1W70_25130.
  beta-D-Fructose 6-phosphate <=> alpha-D-Glucose 6-phosphate. alpha-D-Glucose 6-phosphate <=> beta-D-Fructose 6-phosphate (R02740, EC 5.3.1.9). Catalysed by glucose-6-phosphate isomerase: pgi.
  2-Deoxy-D-ribose 5-phosphate <=> Deoxyribose. 2-Deoxy-D-ribose 5-phosphate + ADP <=> Deoxyribose + ATP (R02750, EC 2.7.1.15). Catalysed by ribokinase: rbsK.
  3-Oxoacyl-[acyl-carrier protein] <=> (3R)-3-Hydroxyacyl-[acyl-carrier protein]. (3R)-3-Hydroxyacyl-[acyl-carrier protein] + NADP+ <=> 3-Oxoacyl-[acyl-carrier protein] + NADPH + H+ (R02767, EC 1.1.1.100). Catalysed by 3-oxoacyl-[acyl-carrier protein] reductase: Q1W70_00095, fabG, Q1W70_06980, Q1W70_16010, Q1W70_18980, Q1W70_21045, Q1W70_25840.
  (3R)-3-Hydroxyacyl-[acyl-carrier protein] <=> trans-2,3-Dehydroacyl-[acyl-carrier protein]. (3R)-3-Hydroxyacyl-[acyl-carrier protein] <=> trans-2,3-Dehydroacyl-[acyl-carrier protein] + H2O (R10208, EC 4.2.1.59). Catalysed by 3-hydroxyacyl-[acyl-carrier protein] dehydratase / trans-2-decenoyl-[acyl-carrier protein] isomerase: fabA; 3-hydroxyacyl-[acyl-carrier-protein] dehydratase: fabZ.
  UDP-N-acetylmuramoyl-L-alanine <=> UDP-N-acetylmuramoyl-L-alanyl-D-glutamate. ATP + UDP-N-acetylmuramoyl-L-alanine + D-Glutamate <=> ADP + Orthophosphate + UDP-N-acetylmuramoyl-L-alanyl-D-glutamate (R02783, EC 6.3.2.9). Catalysed by UDP-N-acetylmuramoylalanine--D-glutamate ligase: murD (Q1W70_15040).
  UDP-N-acetylmuramoyl-L-alanyl-gamma-D-glutamyl-L-lysine <=> UDPMurNAc(oyl-L-Ala-D-gamma-Glu-L-Lys-D-Ala-D-Ala). ATP + UDP-N-acetylmuramoyl-L-alanyl-gamma-D-glutamyl-L-lysine + D-Alanyl-D-alanine <=> ADP + Orthophosphate + UDPMurNAc(oyl-L-Ala-D-gamma-Glu-L-Lys-D-Ala-D-Ala) (R04573, EC 6.3.2.10). Catalysed by UDP-N-acetylmuramoyl-tripeptide--D-alanyl-D-alanine ligase: murF.
  UDPMurNAc(oyl-L-Ala-D-gamma-Glu-L-Lys-D-Ala-D-Ala) <=> MurAc(oyl-L-Ala-D-gamma-Glu-L-Lys-D-Ala-D-Ala)-diphospho-undecaprenol. UDPMurNAc(oyl-L-Ala-D-gamma-Glu-L-Lys-D-Ala-D-Ala) + di-trans,poly-cis-Undecaprenyl phosphate <=> UMP + MurAc(oyl-L-Ala-D-gamma-Glu-L-Lys-D-Ala-D-Ala)-diphospho-undecaprenol (R05629, EC 2.7.8.13). Catalysed by phospho-N-acetylmuramoyl-pentapeptide-transferase: mraY.
  MurAc(oyl-L-Ala-D-gamma-Glu-L-Lys-D-Ala-D-Ala)-diphospho-undecaprenol <=> Undecaprenyl-diphospho-N-acetylmuramoyl-(N-acetylglucosamine)-L-alanyl-gamma-D-glutamyl-L-lysyl-D-alanyl-D-alanine. MurAc(oyl-L-Ala-D-gamma-Glu-L-Lys-D-Ala-D-Ala)-diphospho-undecaprenol + UDP-N-acetyl-alpha-D-glucosamine <=> Undecaprenyl-diphospho-N-acetylmuramoyl-(N-acetylglucosamine)-L-alanyl-gamma-D-glutamyl-L-lysyl-D-alanyl-D-alanine + UDP (R05662, EC 2.4.1.227). Catalysed by UDP-N-acetylglucosamine--N-acetylmuramyl-(pentapeptide) pyrophosphoryl-undecaprenol N-acetylglucosamine transferase: murG.
  XTP <=> Xanthosine 5'-phosphate. XTP + H2O <=> Xanthosine 5'-phosphate + Diphosphate (R02720, EC 3.6.1.66). Catalysed by XTP/dITP diphosphohydrolase: rdgB.
  Pantetheine <=> Pantetheine 4'-phosphate. ATP + Pantetheine <=> ADP + Pantetheine 4'-phosphate (R02971, EC 2.7.1.33). Catalysed by type III pantothenate kinase: Q1W70_13050.
  UDP-N-acetylmuramoyl-L-alanine <=> UDP-N-acetylmuramate. ATP + UDP-N-acetylmuramate + L-Alanine <=> ADP + Orthophosphate + UDP-N-acetylmuramoyl-L-alanine (R03193, EC 6.3.2.8). Catalysed by UDP-N-acetylmuramate--alanine ligase: murC (Q1W70_15055).
  O-Acetyl-L-homoserine <=> L-Cystathionine. O-Acetyl-L-homoserine + L-Cysteine <=> L-Cystathionine + Acetate (R03217, EC 2.5.1.48). Catalysed by cystathionine gamma-synthase: Q1W70_21165.
  4-Trimethylammoniobutanal <=> 4-Trimethylammoniobutanoate. 4-Trimethylammoniobutanal + NAD+ + H2O <=> 4-Trimethylammoniobutanoate + NADH + H+ (R03283, EC 1.2.1.3). Catalysed by aldehyde dehydrogenase (NAD+): Q1W70_23960.
  4-Trimethylammoniobutanoate <=> Carnitine. 4-Trimethylammoniobutanoate + 2-Oxoglutarate + Oxygen <=> Carnitine + Succinate + CO2 (R02397, EC 1.14.11.1). Catalysed by gamma-butyrobetaine dioxygenase: Q1W70_12325.
  2-Carboxy-2,5-dihydro-5-oxofuran-2-acetate <=> 2-Oxo-2,3-dihydrofuran-5-acetate. 2-Carboxy-2,5-dihydro-5-oxofuran-2-acetate <=> 2-Oxo-2,3-dihydrofuran-5-acetate + CO2 (R03470, EC 4.1.1.44). Catalysed by 4-carboxymuconolactone decarboxylase: Q1W70_06065, Q1W70_21010.
  3'-AMP <=> Adenosine. 3'-AMP + H2O <=> Adenosine + Orthophosphate (R01562, EC 3.1.3.6). Catalysed by 5'/3'-nucleotidase: surE.
  3'-UMP <=> Uridine. 3'-UMP + H2O <=> Uridine + Orthophosphate (R01877, EC 3.1.3.6). Catalysed by 5'/3'-nucleotidase: surE.
  Carbamate <=> Carbamoyl phosphate. ATP + Carbamate <=> ADP + Carbamoyl phosphate (R01395, EC 2.7.2.2, 6.3.5.5). Catalysed by carbamate kinase: arcC; carbamoyl-phosphate synthase large subunit: carB; carbamoyl-phosphate synthase small subunit: carA.
  Hydrogen selenide <=> Selenophosphoric acid. ATP + Hydrogen selenide + H2O <=> AMP + Selenophosphoric acid + Orthophosphate (R03595, EC 2.7.9.3). Catalysed by selenide, water dikinase: selD (Q1W70_01210).
  Glutaminyl-tRNA <=> L-Glutamine. ATP + L-Glutamine + tRNA(Gln) <=> AMP + Diphosphate + Glutaminyl-tRNA (R03652, EC 6.1.1.18). Catalysed by glutaminyl-tRNA synthetase: Q1W70_20080.
  Phylloquinone <=> Phylloquinol. Phylloquinone + NADH + H+ <=> Phylloquinol + NAD+ (R03816, EC 1.6.5.2). Catalysed by NAD(P)H dehydrogenase (quinone): Q1W70_23935; NAD(P)H dehydrogenase (quinone): wrbA.
  Glutaminyl-tRNA <=> L-Glutamyl-tRNA(Gln). Glutaminyl-tRNA + L-Glutamate + Orthophosphate + ADP <=> L-Glutamyl-tRNA(Gln) + L-Glutamine + ATP + H2O (R03905, EC 6.3.5.7). Catalysed by aspartyl-tRNA(Asn)/glutamyl-tRNA(Gln) amidotransferase subunit A: gatA (Q1W70_06045); aspartyl-tRNA(Asn)/glutamyl-tRNA(Gln) amidotransferase subunit B: gatB (Q1W70_06050); aspartyl-tRNA(Asn)/glutamyl-tRNA(Gln) amidotransferase subunit C: gatC (Q1W70_06040).
  3'-CMP <=> Cytidine. 3'-CMP + H2O <=> Cytidine + Orthophosphate (R02370, EC 3.1.3.6). Catalysed by 5'/3'-nucleotidase: surE.
  2-Hydroxyglutarate <=> 2-Hydroxyglutaryl-CoA. Acetyl-CoA + 2-Hydroxyglutarate <=> Acetate + 2-Hydroxyglutaryl-CoA (R04000, EC 2.8.3.12). Catalysed by glutaconate CoA-transferase, subunit B: Q1W70_04230.
  3-Hydroxyisovaleryl-CoA <=> 3-Methylcrotonyl-CoA. 3-Hydroxyisovaleryl-CoA <=> 3-Methylcrotonyl-CoA + H2O (R04137, EC 4.2.1.17). Catalysed by enoyl-CoA hydratase: Q1W70_22900; 3-hydroxyacyl-CoA dehydrogenase / enoyl-CoA hydratase / 3-hydroxybutyryl-CoA epimerase: Q1W70_02025; 3-hydroxyacyl-CoA dehydrogenase / enoyl-CoA hydratase / 3-hydroxybutyryl-CoA epimerase / enoyl-CoA isomerase: fadB.
  2-Aminoethylphosphonate <=> Phosphonoacetaldehyde. 2-Aminoethylphosphonate + Pyruvate <=> Phosphonoacetaldehyde + L-Alanine (R04152, EC 2.6.1.37). Catalysed by 2-aminoethylphosphonate-pyruvate transaminase: Q1W70_01400.
  (2S,3S)-3-Hydroxy-2-methylbutanoyl-CoA <=> 2-Methylacetoacetyl-CoA. (2S,3S)-3-Hydroxy-2-methylbutanoyl-CoA + NAD+ <=> 2-Methylacetoacetyl-CoA + NADH + H+ (R04203, EC 1.1.1.35). Catalysed by 3-hydroxyacyl-CoA dehydrogenase / enoyl-CoA hydratase / 3-hydroxybutyryl-CoA epimerase: Q1W70_02025; 3-hydroxyacyl-CoA dehydrogenase / enoyl-CoA hydratase / 3-hydroxybutyryl-CoA epimerase / enoyl-CoA isomerase: fadB.
  (2S,3S)-3-Hydroxy-2-methylbutanoyl-CoA <=> 2-Methylbut-2-enoyl-CoA. (2S,3S)-3-Hydroxy-2-methylbutanoyl-CoA <=> 2-Methylbut-2-enoyl-CoA + H2O (R04204, EC 4.2.1.17). Catalysed by enoyl-CoA hydratase: Q1W70_22900; 3-hydroxyacyl-CoA dehydrogenase / enoyl-CoA hydratase / 3-hydroxybutyryl-CoA epimerase: Q1W70_02025; 3-hydroxyacyl-CoA dehydrogenase / enoyl-CoA hydratase / 3-hydroxybutyryl-CoA epimerase / enoyl-CoA isomerase: fadB.
  2-Methylbut-2-enoyl-CoA <=> (S)-2-Methylbutanoyl-CoA. (S)-2-Methylbutanoyl-CoA + Acceptor <=> 2-Methylbut-2-enoyl-CoA + Reduced acceptor (R03172, EC 1.3.8.1, 1.3.8.7). Catalysed by butyryl-CoA dehydrogenase: Q1W70_22895; acyl-CoA dehydrogenase: Q1W70_01275, Q1W70_19260, Q1W70_23980.
  trans-3-Hydroxy-L-proline <=> 1-Pyrroline-2-carboxylate. trans-3-Hydroxy-L-proline <=> 1-Pyrroline-2-carboxylate + H2O (R04374, EC 4.2.1.77). Catalysed by trans-L-3-hydroxyproline dehydratase: Q1W70_21700.
  5-Hydroxyindoleacetaldehyde <=> 5-Hydroxyindoleacetate. 5-Hydroxyindoleacetaldehyde + NAD+ + H2O <=> 5-Hydroxyindoleacetate + H+ + NADH (R04903, EC 1.2.1.3). Catalysed by aldehyde dehydrogenase (NAD+): Q1W70_23960.
  L-Selenocysteine <=> L-Selenocystathionine. O-Phosphorylhomoserine + L-Selenocysteine <=> L-Selenocystathionine + Orthophosphate (R04944, EC 2.5.1.48). Catalysed by cystathionine gamma-synthase: Q1W70_21165.
  Selenohomocysteine <=> L-Selenomethionine. Selenohomocysteine + 5-Methyltetrahydropteroyltri-L-glutamate <=> L-Selenomethionine + Tetrahydropteroyltri-L-glutamate (R09365, EC 2.1.1.13, 2.1.1.14). Catalysed by 5-methyltetrahydrofolate--homocysteine methyltransferase: metH; 5-methyltetrahydropteroyltriglutamate--homocysteine methyltransferase: metE.
  L-Selenomethionine <=> Methaneselenol. L-Selenomethionine + H2O <=> Methaneselenol + Ammonia + 2-Oxobutanoate (R04770, EC 4.4.1.11). Catalysed by methionine-gamma-lyase: Q1W70_21575.
  L-Selenomethionine <=> Selenomethionyl-tRNA(Met). ATP + L-Selenomethionine + tRNA(Met) <=> AMP + Diphosphate + Selenomethionyl-tRNA(Met) (R04773, EC 6.1.1.10). Catalysed by methionyl-tRNA synthetase: metG (Q1W70_16000).
  L-Selenocysteine <=> L-Selenocystathionine. O-Succinyl-L-homoserine + L-Selenocysteine <=> L-Selenocystathionine + Succinate (R04946, EC 2.5.1.48). Catalysed by cystathionine gamma-synthase: Q1W70_21165.
  Guanosine 3'-phosphate <=> Guanosine. Guanosine 3'-phosphate + H2O <=> Guanosine + Orthophosphate (R02148, EC 3.1.3.6). Catalysed by 5'/3'-nucleotidase: surE.
  Ethanol <=> Acetaldehyde. Ethanol + 2 Ferricytochrome c <=> 2 Ferrocytochrome c + Acetaldehyde + 2 H+ (R05198, EC 1.1.2.8). Catalysed by alcohol dehydrogenase (cytochrome c): Q1W70_24585, exaA (Q1W70_24610).
  trans-3-Chloroacrylic acid <=> trans-3-Chloroallyl aldehyde. trans-3-Chloroallyl aldehyde + H2O <=> trans-3-Chloroacrylic acid + 2 H+ (R05237, EC 1.2.1.3). Catalysed by aldehyde dehydrogenase (NAD+): Q1W70_23960.
  trans-3-Chloroallyl aldehyde <=> trans-3-Chloro-2-propene-1-ol. trans-3-Chloro-2-propene-1-ol + NAD+ <=> trans-3-Chloroallyl aldehyde + NADH + H+ (R05233, EC 1.1.1.1). Catalysed by S-(hydroxymethyl)glutathione dehydrogenase / alcohol dehydrogenase: Q1W70_04680, Q1W70_23090; alcohol dehydrogenase, propanol-preferring: Q1W70_26985; alcohol dehydrogenase: yiaY.
  cis-3-Chloroacrylic acid <=> cis-3-Chloroallyl aldehyde. cis-3-Chloroallyl aldehyde + H2O <=> cis-3-Chloroacrylic acid + 2 H+ (R05238, EC 1.2.1.3). Catalysed by aldehyde dehydrogenase (NAD+): Q1W70_23960.
  cis-3-Chloroallyl aldehyde <=> cis-3-Chloro-2-propene-1-ol. cis-3-Chloro-2-propene-1-ol + NAD+ <=> cis-3-Chloroallyl aldehyde + NADH + H+ (R05234, EC 1.1.1.1). Catalysed by S-(hydroxymethyl)glutathione dehydrogenase / alcohol dehydrogenase: Q1W70_04680, Q1W70_23090; alcohol dehydrogenase, propanol-preferring: Q1W70_26985; alcohol dehydrogenase: yiaY.
  Chloroacetic acid <=> Chloroacetaldehyde. Chloroacetaldehyde + NAD+ + H2O <=> Chloroacetic acid + NADH + H+ (R05286, EC 1.2.1.3). Catalysed by aldehyde dehydrogenase (NAD+): Q1W70_23960.
  Chloroacetaldehyde <=> 2-Chloroethanol. 2-Chloroethanol + 2 Ferricytochrome c <=> Chloroacetaldehyde + 2 Ferrocytochrome c + 2 H+ (R05285, EC 1.1.2.8). Catalysed by alcohol dehydrogenase (cytochrome c): Q1W70_24585, exaA.
  cis-2-Chloro-4-carboxymethylenebut-2-en-1,4-olide <=> 2-Chloromaleylacetate. cis-2-Chloro-4-carboxymethylenebut-2-en-1,4-olide + H2O <=> 2-Chloromaleylacetate (R05511, EC 3.1.1.45). Catalysed by carboxymethylenebutenolidase: yghX.
  D-Galactarate <=> 5-Dehydro-4-deoxy-D-glucarate. D-Galactarate <=> 5-Dehydro-4-deoxy-D-glucarate + H2O (R05608, EC 4.2.1.42). Catalysed by galactarate dehydratase: garD (Q1W70_06075).
  Cobalt-precorrin 3 <=> Cobalt-precorrin 4. Cobalt-precorrin 3 + S-Adenosyl-L-methionine <=> Cobalt-precorrin 4 + S-Adenosyl-L-homocysteine (R05809, EC 2.1.1.131). Catalysed by cobalt-precorrin 5A hydrolase / cobalt-factor III methyltransferase / precorrin-3B C17-methyltransferase: cobJ.
  L-Allothreonine <=> Glycine. L-Allothreonine <=> Glycine + Acetaldehyde (R06171, EC 4.1.2.48). Catalysed by threonine aldolase: ltaE, Q1W70_12420.
  (R)-Lipoate <=> Lipoyl-AMP. ATP + (R)-Lipoate <=> Diphosphate + Lipoyl-AMP (R07770, EC 6.3.1.20). Catalysed by lipoate---protein ligase: Q1W70_25625.
  2-Fluorobenzoate <=> 2-Fluorocyclohexadiene-cis,cis-1,2-diol-1-carboxylate. 2-Fluorobenzoate + NADH + H+ + Oxygen <=> 2-Fluorocyclohexadiene-cis,cis-1,2-diol-1-carboxylate + NAD+ (R08100, EC 1.14.12.10). Catalysed by benzoate/toluate 1,2-dioxygenase subunit alpha: benA; benzoate/toluate 1,2-dioxygenase subunit beta: benB; benzoate/toluate 1,2-dioxygenase reductase component: benC.
  3-Fluorobenzoate <=> 5-Fluorocyclohexadiene-cis,cis-1,2-diol-1-carboxylate. 3-Fluorobenzoate + NADH + H+ + Oxygen <=> 5-Fluorocyclohexadiene-cis,cis-1,2-diol-1-carboxylate + NAD+ (R08109, EC 1.14.12.10). Catalysed by benzoate/toluate 1,2-dioxygenase subunit alpha: benA; benzoate/toluate 1,2-dioxygenase subunit beta: benB; benzoate/toluate 1,2-dioxygenase reductase component: benC.
  5-Fluorocyclohexadiene-cis,cis-1,2-diol-1-carboxylate <=> 4-Fluorocatechol. 5-Fluorocyclohexadiene-cis,cis-1,2-diol-1-carboxylate + NAD+ <=> 4-Fluorocatechol + NADH + CO2 + H+ (R08112, EC 1.3.1.25). Catalysed by dihydroxycyclohexadiene carboxylate dehydrogenase: Q1W70_24410.
  4-Fluorocatechol <=> 3-Fluoro-cis,cis-muconate. 4-Fluorocatechol + Oxygen <=> 3-Fluoro-cis,cis-muconate (R08115, EC 1.13.11.1). Catalysed by catechol 1,2-dioxygenase: catA.
  3-Fluoro-cis,cis-muconate <=> 4-Fluoromuconolactone (R08116, EC 5.5.1.1). Catalysed by muconate cycloisomerase: Q1W70_24445.
  4-Fluoromuconolactone <=> 2-Maleylacetate. 4-Fluoromuconolactone + H2O <=> 2-Maleylacetate + Hydrofluoric acid (R08121, EC 3.1.1.45). Catalysed by carboxymethylenebutenolidase: yghX.
  4-Fluorobenzoate <=> 4-Fluorocyclohexadiene-cis,cis-1,2-diol-1-carboxylate. 4-Fluorobenzoate + NADH + H+ + Oxygen <=> 4-Fluorocyclohexadiene-cis,cis-1,2-diol-1-carboxylate + NAD+ (R08110, EC 1.14.12.10). Catalysed by benzoate/toluate 1,2-dioxygenase subunit alpha: benA; benzoate/toluate 1,2-dioxygenase subunit beta: benB; benzoate/toluate 1,2-dioxygenase reductase component: benC.
  4-Fluorocyclohexadiene-cis,cis-1,2-diol-1-carboxylate <=> 4-Fluorocatechol. 4-Fluorocyclohexadiene-cis,cis-1,2-diol-1-carboxylate + NAD+ <=> 4-Fluorocatechol + NADH + CO2 + H+ (R08113, EC 1.3.1.25). Catalysed by dihydroxycyclohexadiene carboxylate dehydrogenase: Q1W70_24410.
  1D-chiro-Inositol <=> 1-Keto-D-chiro-inositol. 1D-chiro-Inositol + NAD+ <=> 1-Keto-D-chiro-inositol + NADH + H+ (R09951, EC 1.1.1.369). Catalysed by myo-inositol 2-dehydrogenase / D-chiro-inositol 1-dehydrogenase: Q1W70_00045.
  1-Keto-D-chiro-inositol <=> 2,4,6/3,5-Pentahydroxycyclohexanone (R09952, EC 5.3.99.11). Catalysed by 2-keto-myo-inositol isomerase: Q1W70_00055.
  Linamarin <=> Acetone cyanohydrin. Linamarin + H2O <=> Acetone cyanohydrin + beta-D-Glucose (R10040, EC 3.2.1.21). Catalysed by beta-glucosidase: bglX.
  2-Dehydro-3-deoxy-L-fuconate <=> 2,4-Diketo-3-deoxy-L-fuconate. 2-Dehydro-3-deoxy-L-fuconate + NAD+ <=> 2,4-Diketo-3-deoxy-L-fuconate + NADH + H+ (R10690, EC 1.1.1.434). Catalysed by 2-dehydro-3-deoxy-L-fuconate 4-dehydrogenase: Q1W70_26390.
  (2-Amino-1-hydroxyethyl)phosphonate <=> Glycine. (2-Amino-1-hydroxyethyl)phosphonate + Oxygen <=> Glycine + Orthophosphate (R10722, EC 1.13.11.78). Catalysed by 2-amino-1-hydroxyethylphosphonate dioxygenase (glycine-forming): Q1W70_11735.
  L-Allothreonine <=> L-2-Amino-3-oxobutanoic acid. L-Allothreonine + NADP+ <=> L-2-Amino-3-oxobutanoic acid + NADPH + H+ (R10851, EC 1.1.1.381). Catalysed by 3-hydroxy acid dehydrogenase / malonic semialdehyde reductase: Q1W70_07470.
  (S)-2-Aminobutanoate <=> 2-Oxobutanoate. (S)-2-Aminobutanoate + 2-Oxoglutarate <=> 2-Oxobutanoate + L-Glutamate (R10991, EC 2.6.1.42). Catalysed by branched-chain amino acid aminotransferase: Q1W70_22500.
  (S)-2-Aminobutanoate <=> gamma-L-Glutamyl-L-2-aminobutyrate. ATP + L-Glutamate + (S)-2-Aminobutanoate <=> ADP + Orthophosphate + gamma-L-Glutamyl-L-2-aminobutyrate (R10993, EC 6.3.2.2). Catalysed by glutamate---cysteine ligase: gshA.
  gamma-L-Glutamyl-L-2-aminobutyrate <=> Ophthalmate. ATP + gamma-L-Glutamyl-L-2-aminobutyrate + Glycine <=> ADP + Orthophosphate + Ophthalmate (R10994, EC 6.3.2.3). Catalysed by glutathione synthase: gshB.
  (R)-Lipoate <=> Enzyme N6-(lipoyl)lysine. ATP + (R)-Lipoate + [Lipoyl-carrier protein]-L-lysine <=> Protein N6-(lipoyl)lysine + AMP + Diphosphate (R11143, EC 6.3.1.20). Catalysed by lipoate---protein ligase: Q1W70_25625.
  H. pylori KDO2-lipid IVA <=> Stearoyl-KDO2-lipid IVA. Octadecanoyl-[acyl-carrier protein] + H. pylori KDO2-lipid IVA <=> Stearoyl-KDO2-lipid IVA + Acyl-carrier protein (R12193, EC 2.3.1.-). Catalysed by Kdo2-lipid IVA lauroyltransferase/acyltransferase: Q1W70_09990.
  Acyl-[acyl-carrier protein] <=> Acyl phosphate. Acyl-[acyl-carrier protein] + Orthophosphate <=> Acyl phosphate + Acyl-carrier protein (R12240, EC 2.3.1.274). Catalysed by phosphate acyltransferase: plsX (Q1W70_02205).
  (R)-Lipoate <=> Lipoylprotein. ATP + (R)-Lipoate + Glycine cleavage system H <=> Lipoylprotein + AMP + Diphosphate (R12433, EC 6.3.1.20). Catalysed by lipoate---protein ligase: Q1W70_25625.
  Dihydrolipoate <=> Dihydrolipoyl-AMP. ATP + Dihydrolipoate <=> Dihydrolipoyl-AMP + Diphosphate (R12434). Catalysed by lipoate---protein ligase: Q1W70_25625.
  Daidzin <=> Daidzein. Daidzin + H2O <=> Daidzein + beta-D-Glucose (R13051, EC 3.2.1.21). Catalysed by beta-glucosidase: bglX.
  2-Aminoethylphosphonate <=> Phosphonoacetaldehyde. 2-Aminoethylphosphonate + Oxygen + H2O <=> Phosphonoacetaldehyde + Ammonia + Hydrogen peroxide (R13389, EC 1.5.3.27). Catalysed by 2-(methylaminoethyl)phosphonate oxidase: Q1W70_11730.
  Acyl-[acyl-carrier protein] + Malonyl-[acyl-carrier protein] <=> 3-Oxoacyl-[acyl-carrier protein] + CO2 + Acyl-carrier protein (R02768, EC 2.3.1.179, 2.3.1.41). Catalysed by 3-oxoacyl-[acyl-carrier-protein] synthase I: fabB, Q1W70_08175; 3-oxoacyl-[acyl-carrier-protein] synthase II: fabF, Q1W70_08190.

Other genes on the map:
  ccoN (Q1W70_19325): cytochrome-c oxidase, cbb3-type subunit I [K00404; EC 7.1.1.9]
  ccoN (Q1W70_19345): cytochrome-c oxidase, cbb3-type subunit I [K00404; EC 7.1.1.9]
  ccoN (Q1W70_24190): cytochrome-c oxidase, cbb3-type subunit I [K00404; EC 7.1.1.9]
  ccoO (Q1W70_19320): cytochrome-c oxidase, cbb3-type subunit II [K00405]
  ccoO (Q1W70_19340): cytochrome-c oxidase, cbb3-type subunit II [K00405]
  ccoP (Q1W70_19310): cytochrome-c oxidase, cbb3-type subunit III [K00406]
  ccoP (Q1W70_19330): cytochrome-c oxidase, cbb3-type subunit III [K00406]
  Q1W70_19315: CcoQ/FixQ family Cbb3-type cytochrome c oxidase assembly chaperone [K00407]
  Q1W70_19335: cbb3-type cytochrome c oxidase subunit 3 [K00407]
  petA (Q1W70_14940): ubiquinol-cytochrome c reductase iron-sulfur subunit [K00411; EC 7.1.1.8]
  Q1W70_14945: cytochrome bc complex cytochrome b subunit [K00412]
  Q1W70_14950: cytochrome c1 [K00413]
  desA (Q1W70_09205): delta-9 fatty acid desaturase DesA [K00507; EC 1.14.19.1]
  atpB (Q1W70_10110): F0F1 ATP synthase subunit [K02108]
  atpE (Q1W70_10115): F0F1 ATP synthase subunit [K02110]
  atpA (Q1W70_10130): F0F1 ATP synthase subunit alpha [K02111; EC 7.1.2.2, 7.2.2.1]
  atpD (Q1W70_10140): F0F1 ATP synthase subunit beta [K02112; EC 7.1.2.2, 7.2.2.1]
  Q1W70_10125: F0F1 ATP synthase subunit delta [K02113]
  Q1W70_10145: F0F1 ATP synthase subunit epsilon [K02114]
  atpG (Q1W70_10135): F0F1 ATP synthase subunit gamma [K02115]
  Q1W70_09780: cytochrome c oxidase assembly protein [K02258]
  ctaD (Q1W70_09785): cytochrome c oxidase subunit I [K02274; EC 7.1.1.9]
  coxB (Q1W70_09790): cytochrome c oxidase subunit II [K02275; EC 7.1.1.9]
  Q1W70_09775: cytochrome c oxidase subunit 3 [K02276; EC 7.1.1.9]
  Q1W70_15170: cytochrome o ubiquinol oxidase subunit III [K02299]
  cyoD (Q1W70_15175): cytochrome o ubiquinol oxidase subunit IV [K02300]
  waaC (Q1W70_07975): lipopolysaccharide heptosyltransferase I [K02841; EC 2.4.99.23]
  waaF (Q1W70_07980): lipopolysaccharide heptosyltransferase II [K02843; EC 2.4.99.24]
  Q1W70_07970: glycosyltransferase family 4 protein [K02844; EC 2.4.1.-]
  rfaP (Q1W70_07965): lipopolysaccharide core heptose(I) kinase RfaP [K02848; EC 2.7.1.235]
  Q1W70_15020: penicillin-binding protein 2 [K03587; EC 3.4.16.4]
  mtgA (Q1W70_11890): monofunctional biosynthetic peptidoglycan transglycosylase [K03814; EC 2.4.99.28]
  Q1W70_14215: NAD(P)/FAD-dependent oxidoreductase [K03885; EC 1.6.5.9]
  mrcB (Q1W70_14420): penicillin-binding protein 1B [K05365; EC 2.4.99.28, 3.4.16.4]
  Q1W70_08325: penicillin-binding protein 1A [K05366; EC 2.4.99.28, 3.4.16.4]
  pbpC (Q1W70_07090): peptidoglycan glycosyltransferase PbpC [K05367; EC 2.4.99.28]
  mrdA (Q1W70_13640): penicillin-binding protein 2 [K05515; EC 3.4.16.4]
  mrdA (Q1W70_18710): penicillin-binding protein 2 [K05515; EC 3.4.16.4]
  Q1W70_13660: D-alanyl-D-alanine carboxypeptidase family protein [K07258; EC 3.4.16.4]
  dacB (Q1W70_19155): D-alanyl-D-alanine carboxypeptidase/D-alanyl-D-alanine-endopeptidase [K07259; EC 3.4.16.4, 3.4.21.-]
  Q1W70_16135: cache domain-containing protein [K08738]
  Q1W70_21790: cytochrome c family protein [K08738]
  Q1W70_16695: AGE family epimerase/isomerase [K18479; EC 5.3.1.31]
  Q1W70_11760: haloacid dehalogenase-like hydrolase [K21830; EC 3.1.3.75]
  Q1W70_11640: fumarylacetoacetate hydrolase family protein [K29029; EC 5.3.2.2]

Modules complete in this genome:
  Valine/isoleucine biosynthesis, pyruvate => valine / 2-oxobutanoate => isoleucine (M00019)
  Serine biosynthesis, glycerate-3P => serine (M00020)
  Cysteine biosynthesis, serine => cysteine (M00021)
  Shikimate pathway, phosphoenolpyruvate + erythrose-4P => chorismate (M00022)
  Phenylalanine biosynthesis, chorismate => phenylpyruvate => phenylalanine (M00024)
  Riboflavin biosynthesis, plants and bacteria, GTP => riboflavin/FMN/FAD (M00125)
  Tetrahydrofolate biosynthesis, GTP => THF (M00126)
  Histidine biosynthesis, PRPP => histidine (M00026)
  Ornithine biosynthesis, glutamate => ornithine (M00028)
  Pyrimidine degradation, uracil => beta-alanine, thymine => 3-aminoisobutanoate (M00046)
  De novo purine biosynthesis, PRPP + glutamine => IMP (M00048)
  Adenine ribonucleotide biosynthesis, IMP => ADP,ATP (M00049)
  Guanine ribonucleotide biosynthesis, IMP => GDP,GTP (M00050)
  Pyrimidine ribonucleotide biosynthesis, UMP => UDP/UTP,CDP/CTP (M00052)
  Cytochrome c oxidase, cbb3-type (M00156)
  Deoxyribonucleotide biosynthesis, ADP/GDP/CDP/UDP => dATP/dGTP/dCTP/dUTP (M00053)
  Leucine degradation, leucine => acetoacetate + acetyl-CoA (M00036)
  Tyrosine biosynthesis, chorismate => arogenate => tyrosine (M00040)
  beta-Oxidation, acyl-CoA synthesis (M00086)
  CMP-KDO biosynthesis, ribulose-5P => CMP-KDO (M00063)
  Histidine degradation, histidine => N-formiminoglutamate => glutamate (M00045)
  NADH:quinone oxidoreductase, prokaryotes (M00144)
  Succinate dehydrogenase, prokaryotes (M00149)
  Citrate cycle, first carbon oxidation, oxaloacetate => 2-oxoglutarate (M00010)
  Citrate cycle, second carbon oxidation, 2-oxoglutarate => oxaloacetate (M00011)
  Glycolysis, core module involving three-carbon compounds (M00002)
  Gluconeogenesis, oxaloacetate => fructose-6P (M00003)
  Pentose phosphate pathway (Pentose phosphate cycle) (M00004)
  PRPP biosynthesis, ribose-5P => PRPP (M00005)
  Pentose phosphate pathway, oxidative phase, glucose-6P => ribulose-5P (M00006)
  Glutathione biosynthesis, glutamate => glutathione (M00118)
  Pentose phosphate pathway, non-oxidative phase, fructose-6P => ribose-5P (M00007)
  Entner-Doudoroff pathway, glucose-6P => glyceraldehyde-3P + pyruvate (M00008)
  Citrate cycle (TCA cycle, Krebs cycle) (M00009)
  Proline biosynthesis, glutamate => proline (M00015)
  Lysine biosynthesis, succinyl-DAP pathway, aspartate => lysine (M00016)
  Threonine biosynthesis, aspartate => homoserine => threonine (M00018)
  Coenzyme A biosynthesis, pantothenate => CoA (M00120)
  Heme biosynthesis, plants and bacteria, glutamate => heme (M00121)
  Cobalamin biosynthesis, cobyrinate a,c-diamide => cobalamin (M00122)
  Biotin biosynthesis, pimeloyl-ACP/CoA => biotin (M00123)
  Pyridoxal phosphate biosynthesis, erythrose-4P => pyridoxal-P (M00124)
  Assimilatory sulfate reduction, sulfate => H2S (M00176)
  Cytochrome bc1 complex respiratory unit (M00151)
  Cytochrome c oxidase, prokaryotes (M00155)
  UDP-Glc biosynthesis, Glc => UDP-Glc (M00549)
  Betaine biosynthesis, choline => betaine (M00555)
  Glycine cleavage system (M00621)
  Cytochrome o ubiquinol oxidase (M00417)
  Dissimilatory nitrate reduction, nitrate => ammonia (M00530)
  Benzoate degradation, benzoate => catechol / methylbenzoate => methylcatechol (M00551)
  Anthranilate degradation, anthranilate => catechol (M00637)
  Catechol ortho-cleavage, catechol => 3-oxoadipate (M00568)
  Isoleucine biosynthesis, threonine => 2-oxobutanoate => isoleucine (M00570)
  Pimeloyl-ACP biosynthesis, BioC-BioH pathway, malonyl-ACP => pimeloyl-ACP (M00572)
  F-type ATPase, prokaryotes and chloroplasts (M00157)
  Leucine biosynthesis, 2-oxoisovalerate => 2-oxoisocaproate (M00432)
  Fatty acid biosynthesis, initiation (M00082)
  Fatty acid biosynthesis, elongation (M00083)
  Pyruvate oxidation, pyruvate => acetyl-CoA (M00307)
  beta-Oxidation (M00087)
  Phosphatidylethanolamine (PE) biosynthesis, PA => PS => PE (M00093)
  Arginine biosynthesis, ornithine => arginine (M00844)
  Siroheme biosynthesis, glutamyl-tRNA => siroheme (M00846)
  dTDP-L-Rha biosynthesis, Glc-1P => dTDP-L-Rha (M00793)
  Arginine succinyltransferase pathway, arginine => glutamate (M00879)
  Lipoic acid biosynthesis, plants and bacteria, octanoyl-ACP => dihydrolipoyl-E2/H (M00881)
  Molybdenum cofactor biosynthesis, GTP => molybdenum cofactor (M00880)
  Pyrimidine deoxyribonucleotide biosynthesis, UDP => dTTP (M00938)
  Betaine degradation, bacteria, betaine => pyruvate (M00975)
  Hydroxyproline degradation, trans-4-hydroxy-L-proline => 2-oxoglutarate (M00948)
  Proline degradation, proline => glutamate (M00970)
  Lysine degradation, bacteria, L-lysine => glutarate => succinate/acetyl-CoA (M00957)
  Guanine ribonucleotide degradation, GMP => Urate (M00959)
  UDP-GlcNAc biosynthesis, prokaryotes, Fru-6P => UDP-GlcNAc (M00909)
  Adenine ribonucleotide degradation, AMP => Urate (M00958)
  UDP-MurNAc biosynthesis, Fru-6P => UDP-MurNAc (M00995)
  PreQ1 biosynthesis, GTP => 7-Aminomethyl-7-deazaguanine (M00988)
  UDP-QuiNAc biosynthesis, UDP-GlcNAc => UDP-QuiNAc (M01009)
  UDP-MurNAc biosynthesis, anhMurNAc => UDP-MurNAc (M00996)
  Methylcitrate cycle (M00982)
  GDP-D-Rha biosynthesis, GDP-Man => GDP-D-Rha (M01018)
